Generated by homology with MetaCyc database (JunGeng/Microbiota-D3): purine ribonucleosides degradation
Organism: Roseburia hominis
4 reactions and 2 genes.

- inosine + phosphate <-> hypoxanthine + alpha-D-ribose-1-phosphate in the system. inosine phosphorylase (EC 2.4.2.1), encoded by WP_014079491.1. PMID 11337031.
- guanosine + phosphate <-> guanine + alpha-D-ribose-1-phosphate in the system. guanosine phosphorylase (EC 2.4.2.15, 2.4.2.1), encoded by WP_014079491.1.
- alpha-D-ribose-1-phosphate <-> ribose-5-phosphate in the system. phosphodeoxyribomutase;alpha-D-ribose 1,5-phosphomutase (EC 5.4.2.7), encoded by WP_014079942.1.
- phosphate + xanthosine -> alpha-D-ribose-1-phosphate + xanthine in the system. xanthosine phosphorylase;purine nucleoside phosphorylase (EC 2.4.2.1), encoded by WP_014079491.1. PMID 11337031, 12180982.